Phenylpropanoid biosynthesis in Escherichia coli HM46
Subsystem of AGORA2 Escherichia coli HM46, a genome-scale metabolic model of Escherichia coli HM46, version 2.01. It holds 4 reactions and 2 genes.

reaction | equation | compartment | EC | gene rule | PMID
CALDHOR: Coniferyl aldehyde:NADP oxidoreductase | Coniferaldehyde + H2O + NADP+ <=> Ferulate + 2 H+ + NADPH | cytosol | - | HM46_RS08825 or WP_001299679.1 | -
CALDOR: Coniferyl aldehyde:NAD oxidoreductase | Coniferaldehyde + H2O + NAD+ <=> Ferulate + 2 H+ + NADH | cytosol | - | HM46_RS08825 or WP_001299679.1 | -
SALDOR: sinapoyl aldehyde:NADP oxidoreductase | H2O + NADP+ + Sinapaldehyde <=> 2 H+ + NADPH + Sinapate | cytosol | - | HM46_RS08825 or WP_001299679.1 | -
SPLALDOR: sinapoyl aldehyde:NAD oxidoreductase | H2O + NAD+ + Sinapaldehyde <=> 2 H+ + NADH + Sinapate | cytosol | - | HM46_RS08825 or WP_001299679.1 | -

Genes: HM46_RS08825, WP_001299679.1